One subsystem of Path2Models BMID000000141394, a genome-scale metabolic model of Yersinia pestis CO92: 12 reactions and 11 genes.
The model assigns no subsystems; reactions are grouped by the KEGG pathway of their KEGG reaction, so a group may be only a fragment of its pathway. Arrows are two-way because the pipeline did not curate directions.

reaction | equation | compartment | EC | gene rule | PMID
L-cysteine:[ThiI] sulfurtransferase | L-cysteine zwitterion + [Enzyme]-cysteine <=> L-alanine zwitterion + [Enzyme]-S-sulfanylcysteine | intracellular | 2.8.1.7 | YPO_RS11690 or sufS or YPO_RS15450 | -
R07461 | [Enzyme]-S-sulfanylcysteine + C15813 <=> C15814 | intracellular | - | thiI | -
ATP:4-amino-2-methyl-5-phosphomethylpyrimidine phosphotransferase | 2-Methyl-4-amino-5-hydroxymethylpyrimidine diphosphate + ADP <=> ATP + 4-amino-2-methyl-5-phosphonatomethylpyrimidine(2-) | intracellular | 2.7.4.7 | thiD | -
ATP:4-amino-5-hydroxymethyl-2-methylpyrimidine 5-phosphotransferase | H(+) + ADP + 4-amino-2-methyl-5-phosphonatomethylpyrimidine(2-) <=> ATP + 4-amino-5-hydroxymethyl-2-methylpyrimidine | intracellular | 2.7.1.49 | thiD | -
R03472 | 4-amino-5-hydroxymethyl-2-methylpyrimidine <=> 5-amino-1-(5-phosphonato-D-ribosyl)imidazol-3-ium | intracellular | - | thiC | -
2-methyl-4-amino-5-hydroxymethylpyrimidine-diphosphate:4-methyl-5-(2-phosphoethyl)-thiazole 2-methyl-4-aminopyridine-5-methenyltransferase | H(+) + 2-Methyl-4-amino-5-hydroxymethylpyrimidine diphosphate + 4-methyl-5-(2-phosphonatooxyethyl)thiazole(2-) <=> diphosphate(3-) + thiamine(1+) monophosphate(2-) | intracellular | 2.5.1.3 | thiE | -
ATP:[ThiS] adenylyltransferase | diphosphate(3-) + C15813 <=> C15810 + ATP | intracellular | 2.7.7.73 | YPO_RS19730 | -
ATP:thiamin-phosphate phosphotransferase | ATP + thiamine(1+) monophosphate(2-) <=> ADP + Thiamine diphosphate | intracellular | 2.7.4.16 | thiL | -
Thiamin diphosphate phosphohydrolase | H2O + Thiamine diphosphate <=> H(+) + thiamine(1+) monophosphate(2-) + phosphate | intracellular | 3.6.1.15 | thiL | -
ATP:thiamine phosphotransferase | H(+) + thiamine(1+) monophosphate(2-) + ADP <=> ATP + Thiamine | intracellular | 2.7.1.89 | thiK | -
thiamin monophosphate phosphohydrolase | H2O + thiamine(1+) monophosphate(2-) <=> phosphate + Thiamine | intracellular | 3.1.3.- | thiK | -
1-Deoxy-D-xylulose-5-phosphate pyruvate-lyase (carboxylating) | H(+) + pyruvate + D-glyceraldehyde 3-phosphate <=> CO(2) + 1-deoxy-D-xylulose 5-phosphate(2-) | intracellular | 2.2.1.7 | dxs | -

Genes: thiL, thiK, thiI, YPO_RS11690, sufS, YPO_RS15450, YPO_RS19730, thiC, thiD, thiE, dxs

Subsystem: Thiamine metabolism